# Cardiolipin Biosynthesis CL(18:2(9Z,11Z)/18:2(9Z,12Z)/16:0/16:0) (SMP0656341)

Organism: Rattus norvegicus
Category: Metabolite Pathway / Metabolic
Propagated by homology from SMP0216554

## Description
Cardiolipin (CL) is an important component of the inner mitochondrial membrane where it constitutes about 20% of the total lipid composition. It is essential for the optimal function of numerous enzymes that are involved in mitochondrial energy metabolism (Wikipedia). Cardiolipin biosynthesis occurs mainly in the mitochondria, but there also exists an alternative synthesis route for CDP-diacylglycerol that takes place in the endoplasmic reticulum. This second route may supplement this pathway. All membrane-localized enzymes are coloured dark green in the image. First, dihydroxyacetone phosphate (or glycerone phosphate) from glycolysis is used by the cytosolic enzyme glycerol-3-phosphate dehydrogenase [NAD(+)] to synthesize sn-glycerol 3-phosphate. Second, the mitochondrial outer membrane enzyme glycerol-3-phosphate acyltransferase esterifies an acyl-group to the sn-1 position of sn-glycerol 3-phosphate to form 1-acyl-sn-glycerol 3-phosphate (lysophosphatidic acid or LPA). Third, the enzyme 1-acyl-sn-glycerol-3-phosphate acyltransferase converts LPA into phosphatidic acid (PA or 1,2-diacyl-sn-glycerol 3-phosphate) by esterifying an acyl-group to the sn-2 position of the glycerol backbone. PA is then transferred to the inner mitochondrial membrane to continue cardiolipin synthesis. Fourth, magnesium-dependent phosphatidate cytidylyltransferase catalyzes the conversion of PA into CDP-diacylglycerol. Fifth, CDP-diacylglycerol--glycerol-3-phosphate 3-phosphatidyltransferase synthesizes phosphatidylglycerophosphate (PGP). Sixth, phosphatidylglycerophosphatase and protein-tyrosine phosphatase dephosphorylates PGP to form phosphatidylglycerol (PG). Last, cardiolipin synthase catalyzes the synthesis of cardiolipin by transferring a phosphatidyl group from a second CDP-diacylglycerol to PG. It requires a divalent metal cation cofactor.

## References
PMID 15057822, PMID 22673903